FATTY ACID METABOLISM in an organism or community that the file does not name (part 2 of 8)
Subsystem of AUG15_reduced_model_CF_ZeLa_P6_Bio144 (LewisLabUCSD/iCHO3K), a genome-scale metabolic model of an organism or community that the file does not name. It holds 1197 reactions and 124 genes.

149. acetyl-CoA C-acyltransferase (n-3,C8:1)
   coenzyme a + 3-oxo-(5Z)-Octenoyl-CoA -> acetyl-coa + 3-hexenoyl coenzyme a  (peroxisome)
   Genes: LOC100754813 or LOC100753943

150. Dodecenoyl-CoA isomerase (n-3,C8:1)
   trans-hex-2-enoyl-coa <-> 3-hexenoyl coenzyme a  (peroxisome)
   Genes: Eci2 or Ehhadh

151. Beta oxidation of fatty acid
   l-carnitine + 5-octenoyl coenzyme a -> coenzyme a + c8:1fatty acyl-carnitine, derived from c18:3  (peroxisome)
   Genes: Crat or Crot

152. Beta oxidation of fatty acid
   c8:1fatty acyl-carnitine, derived from c18:3 [peroxisome] -> c8:1fatty acyl-carnitine, derived from c18:3 [cytosol]

153. Beta oxidation of fatty acid
   c8:1fatty acyl-carnitine, derived from c18:3 [cytosol] -> c8:1fatty acyl-carnitine, derived from c18:3 [mitochondrion]
   Genes: Slc25a20

154. C8:1 (from C18:3) transport into the mitochondria
   coenzyme a + c8:1fatty acyl-carnitine, derived from c18:3 -> l-carnitine + 5-octenoyl coenzyme a  (mitochondrion)
   Genes: Cpt2

155. Carnitine O-Acetyltransferase
   coenzyme a + tetradecanoylcarnitine <-> l-carnitine + tetradecanoyl-coa (n-c14:0coa)  (mitochondrion)
   Genes: Crat or Cpt2

156. Palmitoyl Coenzyme A:L-Carnitine O-Palmitoyltransferase
   2 proton + l-carnitine + hexadec-2-enoyl-CoA <-> coenzyme a + L-Palmitoylcarnitine  (mitochondrion)
   Genes: Cpt1a or Cpt2

157. Palmitoyl-CoA:L-carnitine O-palmitoyltransferase Fatty acid metabolism EC:2.3.1.21
   coenzyme a + L-Palmitoylcarnitine -> l-carnitine + palmitoyl-coa (n-c16:0coa)  (mitochondrion)
   Genes: Cpt1a and Cpt2

158. Fatty Acid Beta Oxidation (C16->C16Oh), Mitochondrial
   h2o + flavin adenine dinucleotide oxidized + palmitoyl-coa (n-c16:0coa) -> flavin adenine dinucleotide reduced + 3-hydroxyhexadecanoylcoa  (mitochondrion)
   Genes: Acadvl and Hadha

159. (S)-3-Hydroxyhexadecanoyl-CoA:NAD+ oxidoreductase Fatty acid elongation in mitochondria / Fatty acid metabolism EC:1.1.1.211 EC:1.1.1.35
   nicotinamide adenine dinucleotide + 3-hydroxyhexadecanoylcoa -> proton + nicotinamide adenine dinucleotide - reduced + 3-oxohexadecanoyl-coa  (mitochondrion)
   Genes: Hadha or Ehhadh or Hadh

160. myristoyl-CoA:acetylCoA C-myristoyltransferase Fatty acid elongation in mitochondria / Fatty acid metabolism EC:2.3.1.16
   coenzyme a + 3-oxohexadecanoyl-coa -> acetyl-coa + tetradecanoyl-coa (n-c14:0coa)  (mitochondrion)
   Genes: Hadhb or Scp2

161. acyl-CoA dehydrogenase (n-C14:0)
   flavin adenine dinucleotide oxidized + tetradecanoyl-coa (n-c14:0coa) -> flavin adenine dinucleotide reduced + (2e)-tetradecenoyl coenzyme a  (mitochondrion)
   Genes: Acadm or Acadl or Acadvl or Acad9

162. 3-hydroxyacyl-CoA dehydratase (n-C14:0)
   h2o + (2e)-tetradecenoyl coenzyme a <-> (s)-3-hydroxytetradecanoyl-coa  (mitochondrion)
   Genes: Hadha or Echs1 or Ehhadh

163. 3-hydroxyacyl-CoA dehydrogenase (n-C14:0)
   nicotinamide adenine dinucleotide + (s)-3-hydroxytetradecanoyl-coa -> proton + nicotinamide adenine dinucleotide - reduced + 3-oxotetradecanoyl-coa  (mitochondrion)
   Genes: Hadha or Ehhadh or Hadh or Hsd17b10 or Hadhb

164. acetyl-CoA C-acyltransferase (n-C14:0)
   coenzyme a + 3-oxotetradecanoyl-coa -> acetyl-coa + dodecanoyl-coa (n-c12:0coa)  (mitochondrion)
   Genes: Acaa2 or Hadhb or Scp2

165. acyl-CoA dehydrogenase (n-C12:0)
   flavin adenine dinucleotide oxidized + dodecanoyl-coa (n-c12:0coa) -> flavin adenine dinucleotide reduced + trans-dodec-2-enoyl-coa  (mitochondrion)
   Genes: Acadm or Acadl or Acadvl

166. 3-hydroxyacyl-CoA dehydratase (n-C12:0)
   h2o + trans-dodec-2-enoyl-coa <-> (s)-3-hydroxydodecanoyl-coa  (mitochondrion)
   Genes: Hadha

167. 3-hydroxyacyl-CoA dehydrogenase (n-C12:0)
   nicotinamide adenine dinucleotide + (s)-3-hydroxydodecanoyl-coa -> proton + nicotinamide adenine dinucleotide - reduced + 3-oxododecanoyl-coa  (mitochondrion)
   Genes: Hadha or Ehhadh or Hadh or Hsd17b10 or Hadhb

168. acetyl-CoA C-acyltransferase (n-C12:0)
   coenzyme a + 3-oxododecanoyl-coa -> acetyl-coa + decanoyl-coa (n-c10:0coa)  (mitochondrion)
   Genes: Acaa2 or Hadhb

169. mitochondrial acyl-CoA thioesterase (C10:0)
   h2o + decanoyl-coa (n-c10:0coa) -> coenzyme a + proton + decanoate (n-c10:0)  (mitochondrion)
   Genes: Acot7 or Them4 or Acot13

170. fatty-acid--CoA ligase (n-C10:0), mitochondrial
   coenzyme a + atp c10h12n5o13p3 + decanoate (n-c10:0) -> amp c10h12n5o7p + diphosphate + decanoyl-coa (n-c10:0coa)  (mitochondrion)
   Genes: LOC100767739 or LOC100755056 or Acsm3 or LOC100767354 or LOC100755162

171. acyl-CoA dehydrogenase (n-C10:0)
   flavin adenine dinucleotide oxidized + decanoyl-coa (n-c10:0coa) -> flavin adenine dinucleotide reduced + trans-dec-2-enoyl-coa  (mitochondrion)
   Genes: Acadm or Acadl or Acadvl

172. dodecenoyl-Coenzyme A delta isomerase
   trans-dodec-2-enoyl-coa <-> 3Z-dodecenoyl-CoA  (mitochondrion)
   Genes: Eci1 or LOC100773350 or Eci2

173. Beta oxidation fatty acid
   h2o + coenzyme a + nicotinamide adenine dinucleotide + 3Z-dodecenoyl-CoA -> acetyl-coa + proton + nicotinamide adenine dinucleotide - reduced + decanoyl-coa (n-c10:0coa)  (mitochondrion)
   Genes: (Eci1 or LOC100773350 or Eci2) and Hadha and Hadhb

174. trans-Dodec-2-enoyl-CoA reductase Fatty acid elongation in mitochondria EC:1.3.1.38
   nicotinamide adenine dinucleotide phosphate + dodecanoyl-coa (n-c12:0coa) <-> proton + nicotinamide adenine dinucleotide phosphate - reduced + trans-dodec-2-enoyl-coa  (mitochondrion)
   Genes: Pecr or Mecr

175. trans-Tetradec-2-enoyl-CoA reductase Fatty acid elongation in mitochondria EC:1.3.1.38
   nicotinamide adenine dinucleotide phosphate + tetradecanoyl-coa (n-c14:0coa) <-> proton + nicotinamide adenine dinucleotide phosphate - reduced + (2e)-tetradecenoyl coenzyme a  (mitochondrion)
   Genes: Pecr or Mecr

176. Beta oxidation of long chain fatty acid
   h2o + coenzyme a + nicotinamide adenine dinucleotide + flavin adenine dinucleotide oxidized + tetradecanoyl-coa (n-c14:0coa) -> acetyl-coa + proton + nicotinamide adenine dinucleotide - reduced + flavin adenine dinucleotide reduced + dodecanoyl-coa (n-c12:0coa)  (mitochondrion)
   Genes: Acadl and (Echs1 or Hadh or Hadha) and (Acaa2 or Hadhb)

177. Palmitoyl Coenzyme A:Oxygen 2-Oxidoreductase
   flavin adenine dinucleotide oxidized + palmitoyl-coa (n-c16:0coa) -> flavin adenine dinucleotide reduced + trans-hexadec-2-enoyl-coa  (mitochondrion)
   Genes: Acadm or Acadl or Acadvl or Acad9

178. 3-hydroxyacyl-CoA dehydratase (n-C16:0)
   h2o + trans-hexadec-2-enoyl-coa <-> (s)-3-hydroxyhexadecanoyl-coa  (mitochondrion)
   Genes: Hadha

179. 3-hydroxyacyl-CoA dehydrogenase (n-C16:0)
   nicotinamide adenine dinucleotide + (s)-3-hydroxyhexadecanoyl-coa -> proton + nicotinamide adenine dinucleotide - reduced + 3-oxohexadecanoyl-coa  (mitochondrion)
   Genes: Hsd17b10 or Hadha or Hadh

180. Beta Oxidation Fatty Acid
   4 h2o + 4 coenzyme a + 4 nicotinamide adenine dinucleotide + 3 flavin adenine dinucleotide oxidized + trans-hexadec-2-enoyl-coa -> 4 acetyl-coa + 4 proton + 4 nicotinamide adenine dinucleotide - reduced + 3 flavin adenine dinucleotide reduced + octanoyl-coa (n-c8:0coa)  (mitochondrion)
   Genes: Acadm or Acads

181. Trans-Hexadec-2-Enoyl Coenzyme A Reductase
   nicotinamide adenine dinucleotide phosphate + palmitoyl-coa (n-c16:0coa) <-> proton + nicotinamide adenine dinucleotide phosphate - reduced + trans-hexadec-2-enoyl-coa  (mitochondrion)
   Genes: Pecr or Mecr

182. 3-hydroxyacyl-CoA dehydratase (n-3,C18:4)
   h2o + (2Z,6Z,9Z,12Z,15Z)-octadecapentenoyl-CoA <-> (S)-3-hydroxy-(6Z,9Z,12Z,15Z)-ocatadecatetraenoyl-CoA  (peroxisome)
   Genes: Hsd17b4 or Ehhadh

183. 3-hydroxyacyl-CoA dehydratase (n-6,C18:3)
   h2o + (2Z,6Z,9Z,12Z)-octadecatetraenoyl-CoA <-> (S)-3-hydroxy-(6Z,9Z,12Z,15Z)-ocatadecatetraenoyl-CoA  (peroxisome)
   Genes: Hsd17b4 or Ehhadh

184. 3-hydroxyacyl-CoA dehydrogenase (n-6,C18:3)
   nicotinamide adenine dinucleotide + (S)-3-hydroxy-(6Z,9Z,12Z,15Z)-ocatadecatetraenoyl-CoA -> proton + nicotinamide adenine dinucleotide - reduced + 3-oxo-(6Z,9Z,12Z,15Z)-ocatadecatetraenoyl-CoA  (peroxisome)
   Genes: Hsd17b4 or Ehhadh

185. acetyl-CoA C-acyltransferase (n-3,C18:4)
   coenzyme a + 3-oxo-(6Z,9Z,12Z,15Z)-ocatadecatetraenoyl-CoA -> acetyl-coa + (4Z,7Z,10Z,13Z)-hexadecatetraenoyl-CoA  (peroxisome)
   Genes: LOC100754813 or LOC100753943

186. acetyl-CoA C-acyltransferase (n-6,C18:3)
   coenzyme a + 3-oxo-(6Z,9Z,12Z,15Z)-ocatadecatetraenoyl-CoA -> acetyl-coa + 4z,7z,10z-hexadecatrienoyl coenzyme a  (peroxisome)
   Genes: LOC100754813 or LOC100753943 or Scp2

187. Acyl Coenzyme A Oxidase
   o2 + 4z,7z,10z-hexadecatrienoyl coenzyme a -> hydrogen peroxide + (2E,4Z,7Z,10Z)-hexadecatetraenoyl-CoA  (peroxisome)
   Genes: Acox3 or Acox1

188. 2,4-Dienoyl Coenzyme A Reductase (NADPH)
   proton + nicotinamide adenine dinucleotide phosphate - reduced + (2E,4Z,7Z,10Z)-hexadecatetraenoyl-CoA <-> nicotinamide adenine dinucleotide phosphate + 3z,7z,10z-hexadecatrienoyl coenzyme a  (peroxisome)
   Genes: Decr2

189. Dodecenoyl-CoA isomerase (n-6,C16:3)
   trans,cis,cis-2,7,10-hexadecatrienoyl-coa <-> 3z,7z,10z-hexadecatrienoyl coenzyme a  (peroxisome)
   Genes: Eci2 or Ehhadh

190. 2,4 Dienoyl-CoA reductase (n-6,C16:3)
   proton + nicotinamide adenine dinucleotide phosphate - reduced + (2Z,4Z,7Z,10Z)-hexadecatetraenoyl-CoA <-> nicotinamide adenine dinucleotide phosphate + 3z,7z,10z-hexadecatrienoyl coenzyme a  (peroxisome)
   Genes: Decr2 or Pecr

191. 3-hydroxyacyl-CoA dehydratase (n-6,C22:4)
   h2o + 2e,7z,10z,13z,16z-docosapentaenoyl-coa <-> 3(s)-hydroxy-cis-15-tetracosaenoyl-coa  (peroxisome)
   Genes: Hsd17b4 or Ehhadh

192. 3-hydroxyacyl-CoA dehydrogenase (n-6,C22:4)
   nicotinamide adenine dinucleotide + 3(s)-hydroxy-cis-15-tetracosaenoyl-coa -> proton + nicotinamide adenine dinucleotide - reduced + 3-oxo-cis-15-tetracosaenoyl-coa  (peroxisome)
   Genes: Hsd17b4 or Ehhadh

193. acetyl-CoA C-acyltransferase (n-6,C22:4)
   coenzyme a + 3-oxo-cis-15-tetracosaenoyl-coa -> acetyl-coa + c20:4-coa  (peroxisome)
   Genes: LOC100754813 or LOC100753943

194. acyl-CoA oxidase (n-6,C20:4)
   o2 + c20:4-coa -> hydrogen peroxide + 2-trans-cis,cis,cis,cis-4,8,11,14-eicosapentaenoyl-coa  (peroxisome)
   Genes: Acox1

195. 3-hydroxyacyl-CoA dehydratase (n-6,C20:4)
   h2o + 2-trans-cis,cis,cis,cis-4,8,11,14-eicosapentaenoyl-coa <-> (S)-3-hyroxy-(5Z,8Z,11Z,14Z)-eicosatetraenoyl-CoA  (peroxisome)
   Genes: Hsd17b4 or Ehhadh

196. 3-hydroxyacyl-CoA dehydrogenase (n-6,C20:4)
   nicotinamide adenine dinucleotide + (S)-3-hyroxy-(5Z,8Z,11Z,14Z)-eicosatetraenoyl-CoA -> proton + nicotinamide adenine dinucleotide - reduced + 3-oxo-(5Z,8Z,11Z,14Z)-eicosatetraenoyl-CoA  (peroxisome)
   Genes: Hsd17b4 or Ehhadh

197. acetyl-CoA C-acyltransferase (n-6,C20:4)
   coenzyme a + 3-oxo-(5Z,8Z,11Z,14Z)-eicosatetraenoyl-CoA -> acetyl-coa + (3Z,6Z,9Z,12Z)-octadecatetraenoyl-CoA  (peroxisome)
   Genes: LOC100754813 or LOC100753943

198. Dodecenoyl-CoA isomerase (n-3,C18:4)
   (3Z,6Z,9Z,12Z)-octadecatetraenoyl-CoA <-> (2Z,6Z,9Z,12Z)-octadecatetraenoyl-CoA  (peroxisome)
   Genes: Eci2 or Ehhadh

199. Acyl Coenzyme A Oxidase
   o2 + c20:4-coa -> hydrogen peroxide + 2-trans-cis,cis,cis,cis-4,8,11,14-eicosapentaenoyl coenzyme a  (peroxisome)
   Genes: Acox3 or Acox1

200. 2,4-Dienoyl Coenzyme A Reductase (NADPH)
   proton + nicotinamide adenine dinucleotide phosphate - reduced + 2-trans-cis,cis,cis,cis-4,8,11,14-eicosapentaenoyl coenzyme a <-> nicotinamide adenine dinucleotide phosphate + trans-3-cis-8,11,14-eicosatetraenoyl coenzyme a  (peroxisome)
   Genes: Decr2

201. Dodecenoyl Coenzyme A Isomerase
   (2E,8Z,11Z,14Z)-icosatetraenoyl-CoA(4-) <-> trans-3-cis-8,11,14-eicosatetraenoyl coenzyme a  (peroxisome)
   Genes: Eci2 or Ehhadh

202. arachidonoyl-CoA:L-carnitine O-arachidonoyltransferase
   c20:4-coa + l-carnitine -> coenzyme a + c20:4 carnitine  (peroxisome)
   Genes: Cpt1a and Cpt2

203. Acetyl Coenzyme A C-Acyltransferase
   coenzyme a + 3-oxo-cis-15-tetracosaenoyl-coa -> acetyl-coa + Docosenoyl-CoA  (peroxisome)
   Genes: LOC100754813

204. acyl-CoA oxidase (n-9,C22:1)
   o2 + Docosenoyl-CoA -> hydrogen peroxide + trans,cis-2,13-docosadienoyl-coa  (peroxisome)
   Genes: Acox1

205. 3-hydroxyacyl-CoA dehydratase (n-9,C22:1)
   h2o + trans,cis-2,13-docosadienoyl-coa <-> 3(s)-hydroxy-13cis-docosenoyl-coa  (peroxisome)
   Genes: Hsd17b4 or Ehhadh

206. 3-hydroxyacyl-CoA dehydrogenase (n-9,C22:1)
   nicotinamide adenine dinucleotide + 3(s)-hydroxy-13cis-docosenoyl-coa -> proton + nicotinamide adenine dinucleotide - reduced + 3-oxo-13cis-docosenoyl-coa  (peroxisome)
   Genes: Hsd17b4 or Ehhadh

207. acetyl-CoA C-acyltransferase (n-9,C22:1)
   coenzyme a + 3-oxo-13cis-docosenoyl-coa -> acetyl-coa + cis-13-eicosenoyl-coa  (peroxisome)
   Genes: LOC100754813 or LOC100753943

208. acyl-CoA oxidase (n-9,C20:1)
   o2 + cis-13-eicosenoyl-coa -> hydrogen peroxide + trans,cis-2,11-eicosadienoyl-coa  (peroxisome)
   Genes: Acox1

209. 3-hydroxyacyl-CoA dehydratase (n-9,C20:1)
   h2o + trans,cis-2,11-eicosadienoyl-coa <-> 3(s)-hydroxy-11-cis-eicosenoyl-coa  (peroxisome)
   Genes: Hsd17b4 or Ehhadh

210. 3-hydroxyacyl-CoA dehydrogenase (n-9,C20:1)
   nicotinamide adenine dinucleotide + 3(s)-hydroxy-11-cis-eicosenoyl-coa -> proton + nicotinamide adenine dinucleotide - reduced + (11Z)-3-oxoicosa-11-enoyl-CoA  (peroxisome)
   Genes: Hsd17b4 or Ehhadh

211. acetyl-CoA C-acyltransferase (n-9,C20:1)
   coenzyme a + (11Z)-3-oxoicosa-11-enoyl-CoA -> acetyl-coa + 9-octadecenoyl coenzyme a  (peroxisome)
   Genes: LOC100754813 or LOC100753943

212. peroxisomal acyl-CoA thioesterase (C18:1)
   h2o + 9-octadecenoyl coenzyme a -> proton + coenzyme a + octadecenoate (n-c18:1); cis-9-octadecenoate  (peroxisome)
   Genes: Them5 or LOC100773433

213. fatty-acid--CoA ligase (n-C18:1)
   coenzyme a + atp c10h12n5o13p3 + octadecenoate (n-c18:1); cis-9-octadecenoate -> diphosphate + amp c10h12n5o7p + 9-octadecenoyl coenzyme a  (peroxisome)
   Genes: Acsl1 or Acsl3 or Acsl4 or Acsl5 or Acsl6 or Acsbg1 or Acsbg2 or LOC100773414

214. Acetyl Coenzyme A C-Acyltransferase
   coenzyme a + (11Z)-3-oxoicosa-11-enoyl-CoA -> acetyl-coa + octadecenoyl-coa (n-c18:1coa)  (peroxisome)
   Genes: LOC100754813

215. Acyl Coenzyme A Oxidase
   o2 + octadecenoyl-coa (n-c18:1coa) -> hydrogen peroxide + (2E,9Z)-octadecadienoyl-CoA(4-)  (peroxisome)
   Genes: Acox3 or Acox1

216. 3-hydroxyacyl-CoA dehydratase (n-9,C18:1)
   h2o + (2E,9Z)-octadecadienoyl-CoA(4-) <-> (S)-3-hyroxy-(9Z)-octadecenoyl-CoA  (peroxisome)
   Genes: Hsd17b4 or Ehhadh

217. 3-hydroxyacyl-CoA dehydrogenase (n-9,C18:1)
   nicotinamide adenine dinucleotide + (S)-3-hyroxy-(9Z)-octadecenoyl-CoA -> proton + nicotinamide adenine dinucleotide - reduced + 3-oxo-(9Z)-octadecenoyl-CoA  (peroxisome)
   Genes: Hsd17b4 or Ehhadh

218. acetyl-CoA C-acyltransferase (n-9,C18:1)
   coenzyme a + 3-oxo-(9Z)-octadecenoyl-CoA -> acetyl-coa + 7z-hexadecenoyl coenzyme a  (peroxisome)
   Genes: LOC100754813

219. acyl-CoA oxidase (n-7,C16:1)
   o2 + 7z-hexadecenoyl coenzyme a -> hydrogen peroxide + trans,cis-hexadeca-2,7-dienoyl coenzyme a  (peroxisome)
   Genes: Acox1

220. 3-hydroxyacyl-CoA dehydratase (n-7,C16:1)
   h2o + trans,cis-hexadeca-2,7-dienoyl coenzyme a <-> (s)-3-hydroxy-7-hexadecenoyl coenzyme a  (peroxisome)
   Genes: Hsd17b4 or Ehhadh

221. 3-hydroxyacyl-CoA dehydrogenase (n-7,C16:1)
   nicotinamide adenine dinucleotide + (s)-3-hydroxy-7-hexadecenoyl coenzyme a -> proton + nicotinamide adenine dinucleotide - reduced + (7Z)-3-oxohexadecenoyl-CoA(4-)  (peroxisome)
   Genes: Hsd17b4 or Ehhadh

222. acetyl-CoA C-acyltransferase (n-7,C16:1)
   coenzyme a + (7Z)-3-oxohexadecenoyl-CoA(4-) -> acetyl-coa + (5Z)-tetradecenoyl-CoA(4-)  (peroxisome)
   Genes: LOC100754813

223. acyl-CoA oxidase (n-5,C14:1)
   o2 + (5Z)-tetradecenoyl-CoA(4-) -> hydrogen peroxide + trans,cis-myristo-2,5-dienoyl coenzyme a  (peroxisome)
   Genes: Acox1

224. 3-hydroxyacyl-CoA dehydratase (n-5,C14:1)
   h2o + trans,cis-myristo-2,5-dienoyl coenzyme a <-> (3S,5Z)-3-hydroxytetradec-5-enoyl-CoA(4-)  (peroxisome)
   Genes: Hsd17b4 or Ehhadh

225. 3-hydroxyacyl-CoA dehydrogenase (n-5,C14:1)
   nicotinamide adenine dinucleotide + (3S,5Z)-3-hydroxytetradec-5-enoyl-CoA(4-) -> proton + nicotinamide adenine dinucleotide - reduced + 3-oxomyrist-5-enoyl coenzyme a  (peroxisome)
   Genes: Hsd17b4 or Ehhadh

226. acetyl-CoA C-acyltransferase (n-5,C14:1)
   coenzyme a + 3-oxomyrist-5-enoyl coenzyme a -> acetyl-coa + 3Z-dodecenoyl-CoA  (peroxisome)
   Genes: LOC100754813

227. Dodecenoyl-CoA isomerase (n-3,C12:1)
   trans-dodec-2-enoyl-coa <-> 3Z-dodecenoyl-CoA  (peroxisome)
   Genes: Eci2 or Ehhadh

228. Enoyl Coenzyme A Hydratase
   h2o + (2E,9Z)-octadecadienoyl-CoA(4-) -> (s)-3-hydroxy-11-cis-octadecenoyl coenzyme a  (peroxisome)
   Genes: Ehhadh

229. 3-Hydroxyacyl Coenzyme A Dehydrogenase
   nicotinamide adenine dinucleotide + (s)-3-hydroxy-11-cis-octadecenoyl coenzyme a -> proton + nicotinamide adenine dinucleotide - reduced + (11Z)-3-oxooctadecenoyl-CoA  (peroxisome)
   Genes: Hsd17b4 or Ehhadh

230. Acetyl Coenzyme A C-Acyltransferase
   coenzyme a + (11Z)-3-oxooctadecenoyl-CoA -> acetyl-coa + hexadec-2-enoyl-CoA  (peroxisome)
   Genes: LOC100754813

231. peroxisomal acyl-CoA thioesterase (C16:1)
   h2o + hexadec-2-enoyl-CoA -> proton + coenzyme a + hexadecenoate (n-c16:1) (n-7)  (peroxisome)
   Genes: Them5 or LOC100773433

232. fatty-acid--CoA ligase (n-C16:1)
   coenzyme a + atp c10h12n5o13p3 + hexadecenoate (n-c16:1) (n-7) -> diphosphate + amp c10h12n5o7p + hexadec-2-enoyl-CoA  (peroxisome)
   Genes: Acsl1 or Acsl3 or Acsbg1 or Acsl4 or Acsl6 or LOC100772169 or Acsbg2 or Acsl5 or LOC100773414 or Slc27a3

233. RE2913X
   flavin adenine dinucleotide oxidized + hexadec-2-enoyl-CoA <-> flavin adenine dinucleotide reduced + trans,cis-hexadeca-2,9-dienoyl coenzyme a  (peroxisome)
   Genes: Acox1 or Acox3

234. Enoyl Coenzyme A Hydratase
   h2o + trans,cis-hexadeca-2,9-dienoyl coenzyme a <-> (S)-3-hydroxy-(9Z)-hexadecenoyl-CoA  (peroxisome)
   Genes: Ehhadh

235. 3-Hydroxyacyl Coenzyme A Dehydrogenase
   nicotinamide adenine dinucleotide + (S)-3-hydroxy-(9Z)-hexadecenoyl-CoA <-> proton + nicotinamide adenine dinucleotide - reduced + 3-ketopalmitoleoyl-CoA  (peroxisome)
   Genes: Hsd17b4 or Ehhadh

236. Acetyl Coenzyme A C-Acyltransferase
   coenzyme a + 3-oxo-13cis-docosenoyl-coa -> acetyl-coa + 11z-eicosenoyl coenzyme a  (peroxisome)
   Genes: LOC100754813

237. Acyl Coenzyme A Oxidase
   o2 + 11z-eicosenoyl coenzyme a -> hydrogen peroxide + trans,cis-2,11-eicosadienoyl-coa  (peroxisome)
   Genes: Acox3 or Acox1

238. 3-hydroxyacyl-CoA dehydrogenase (n-C26:0)
   nicotinamide adenine dinucleotide -> proton + nicotinamide adenine dinucleotide - reduced  (peroxisome)
   Genes: Hsd17b4 or Ehhadh

239. Acetate--CoA ligase
   atp c10h12n5o13p3 + 2 proton + acetate -> diphosphate + 5-acetylphosphoadenosine  (cytosol)
   Genes: Aacs or Acss2

240. acetyl CoA synthase
   coenzyme a + 5-acetylphosphoadenosine -> amp c10h12n5o7p + 2 proton + acetyl-coa  (cytosol)
   Genes: Aacs or Acss2

241. acetyl-CoA carboxylase, EC 6.4.1.2
   atp c10h12n5o13p3 + acetyl-coa + bicarbonate -> proton + phosphate + adp c10h12n5o10p2 + malonyl coa c24h33n7o19p3s  (cytosol)
   Genes: Acaca and Acacb

242. fatty-acyl-CoA elongation (n-C20:4CoA)
   3 proton + 2 nicotinamide adenine dinucleotide phosphate - reduced + c20:4-coa + malonyl coa c24h33n7o19p3s -> h2o + co2 + 2 nicotinamide adenine dinucleotide phosphate + coenzyme a + adrenyl coenzyme a  (cytosol)
   Genes: (Elovl1 or Elovl2 or Elovl4 or Elovl5) and (Hacd1 or Hacd2 or Hacd3 or Hacd4) and Hsd17b12 and Tecr

243. carnitine O-palmitoyltransferase
   adrenyl coenzyme a + l-carnitine <-> coenzyme a + Docosa-4,7,10,13,16-pentaenoyl carnitine  (cytosol)
   Genes: Cpt1c or Cpt1b or Cpt1a

244. transport into the mitochondria (carnitine)
   Docosa-4,7,10,13,16-pentaenoyl carnitine [cytosol] -> Docosa-4,7,10,13,16-pentaenoyl carnitine [mitochondrion]
   Genes: Slc25a20

245. carnitine transferase
   coenzyme a + Docosa-4,7,10,13,16-pentaenoyl carnitine -> l-carnitine + adrenyl coenzyme a  (mitochondrion)
   Genes: Cpt2

246. acyl-CoA dehydrogenase (n-6,C22:4)
   flavin adenine dinucleotide oxidized + adrenyl coenzyme a -> flavin adenine dinucleotide reduced + 2e,7z,10z,13z,16z-docosapentaenoyl-coa  (mitochondrion)
   Genes: Acadvl

247. 3-hydroxyacyl-CoA dehydratase (n-6,C22:4)
   h2o + 2e,7z,10z,13z,16z-docosapentaenoyl-coa <-> 3(s)-hydroxy-cis-15-tetracosaenoyl-coa  (mitochondrion)
   Genes: Hadha

248. 3-hydroxyacyl-CoA dehydrogenase (n-6,C22:4)
   nicotinamide adenine dinucleotide + 3(s)-hydroxy-cis-15-tetracosaenoyl-coa -> proton + nicotinamide adenine dinucleotide - reduced + 3-oxo-cis-15-tetracosaenoyl-coa  (mitochondrion)
   Genes: Hadha

249. acetyl-CoA C-acyltransferase (n-6,C22:4)
   coenzyme a + 3-oxo-cis-15-tetracosaenoyl-coa -> acetyl-coa + c20:4-coa  (mitochondrion)
   Genes: Acaa2 or Hadhb

250. acyl-CoA dehydrogenase (n-6,C20:4)
   flavin adenine dinucleotide oxidized + c20:4-coa -> flavin adenine dinucleotide reduced + 2-trans-cis,cis,cis,cis-4,8,11,14-eicosapentaenoyl-coa  (mitochondrion)
   Genes: Acadvl

251. 3-hydroxyacyl-CoA dehydratase (n-6,C20:4)
   h2o + 2-trans-cis,cis,cis,cis-4,8,11,14-eicosapentaenoyl-coa <-> (S)-3-hyroxy-(5Z,8Z,11Z,14Z)-eicosatetraenoyl-CoA  (mitochondrion)
   Genes: Hadha

252. 3-hydroxyacyl-CoA dehydrogenase (n-6,C20:4)
   nicotinamide adenine dinucleotide + (S)-3-hyroxy-(5Z,8Z,11Z,14Z)-eicosatetraenoyl-CoA -> proton + nicotinamide adenine dinucleotide - reduced + 3-oxo-(5Z,8Z,11Z,14Z)-eicosatetraenoyl-CoA  (mitochondrion)
   Genes: Hadha

253. acetyl-CoA C-acyltransferase (n-6,C20:4)
   coenzyme a + 3-oxo-(5Z,8Z,11Z,14Z)-eicosatetraenoyl-CoA -> acetyl-coa + (3Z,6Z,9Z,12Z)-octadecatetraenoyl-CoA  (mitochondrion)
   Genes: Acaa2 or Hadhb

254. Dodecenoyl-CoA isomerase (n-3,C18:4)
   (3Z,6Z,9Z,12Z)-octadecatetraenoyl-CoA <-> (2Z,6Z,9Z,12Z)-octadecatetraenoyl-CoA  (mitochondrion)
   Genes: Eci2 or Eci1

255. 3-hydroxyacyl-CoA dehydratase (n-6,C18:3)
   h2o + (2Z,6Z,9Z,12Z)-octadecatetraenoyl-CoA <-> (S)-3-hydroxy-(6Z,9Z,12Z,15Z)-ocatadecatetraenoyl-CoA  (mitochondrion)
   Genes: Hadha

256. 3-hydroxyacyl-CoA dehydratase (n-3,C18:4)
   h2o + (2Z,6Z,9Z,12Z,15Z)-octadecapentenoyl-CoA <-> (S)-3-hydroxy-(6Z,9Z,12Z,15Z)-ocatadecatetraenoyl-CoA  (mitochondrion)
   Genes: Hadha

257. 3-hydroxyacyl-CoA dehydrogenase (n-6,C18:3)
   nicotinamide adenine dinucleotide + (S)-3-hydroxy-(6Z,9Z,12Z,15Z)-ocatadecatetraenoyl-CoA -> proton + nicotinamide adenine dinucleotide - reduced + 3-oxo-(6Z,9Z,12Z,15Z)-ocatadecatetraenoyl-CoA  (mitochondrion)
   Genes: Hadha

258. Fatty Acid Beta Oxidation (C18:4->C16:3), Mitochondrial
   h2o + coenzyme a + nicotinamide adenine dinucleotide + (2Z,6Z,9Z,12Z)-octadecatetraenoyl-CoA -> acetyl-coa + proton + nicotinamide adenine dinucleotide - reduced + 4,7,10-hexadecatrienoyl coenzyme a  (mitochondrion)
   Genes: Hadha and Hadhb

259. Fatty Acid Beta Oxidation (C16:3->C16:4), Mitochondrial
   flavin adenine dinucleotide oxidized + 4,7,10-hexadecatrienoyl coenzyme a -> flavin adenine dinucleotide reduced + (2Z,4Z,7Z,10Z)-hexadecatetraenoyl-CoA  (mitochondrion)
   Genes: Acadvl or Acadl

260. Beta oxidation of long chain fatty acid
   h2o + coenzyme a + nicotinamide adenine dinucleotide + (3Z,6Z,9Z,12Z)-octadecatetraenoyl-CoA -> acetyl-coa + proton + nicotinamide adenine dinucleotide - reduced + 4z,7z,10z-hexadecatrienoyl coenzyme a  (mitochondrion)
   Genes: (Acadl or Acadvl) and Hadha and Hadhb

261. Beta Oxidation of Long Chain Fatty Acid
   9 h2o + 9 coenzyme a + 9 nicotinamide adenine dinucleotide + 5 flavin adenine dinucleotide oxidized + c20:4-coa -> 10 acetyl-coa + 9 proton + 9 nicotinamide adenine dinucleotide - reduced + 5 flavin adenine dinucleotide reduced  (mitochondrion)
   Genes: Acads or Acads or Acadm or Acadm

262. Beta oxidation of long chain fatty acid
   h2o + coenzyme a + nicotinamide adenine dinucleotide + flavin adenine dinucleotide oxidized + c20:4-coa -> acetyl-coa + proton + nicotinamide adenine dinucleotide - reduced + flavin adenine dinucleotide reduced + (3Z,6Z,9Z,12Z)-octadecatetraenoyl-CoA  (mitochondrion)
   Genes: (Acadvl or Acadl) and Hadha and Hadhb

263. Acyl Coenzyme A Oxidase
   o2 + c20:4-coa -> hydrogen peroxide + 2-trans-cis,cis,cis,cis-4,8,11,14-eicosapentaenoyl coenzyme a  (mitochondrion)
   Genes: Acox1

264. 2, 4-Dienoyl Coenzyme A Reductase (NADPH)
   proton + nicotinamide adenine dinucleotide phosphate - reduced + 2-trans-cis,cis,cis,cis-4,8,11,14-eicosapentaenoyl coenzyme a -> nicotinamide adenine dinucleotide phosphate + trans-3-cis-8,11,14-eicosatetraenoyl coenzyme a  (mitochondrion)
   Genes: Decr1 or Decr2

265. Dodecenoyl Coenzyme A Isomerase
   trans-3-cis-8,11,14-eicosatetraenoyl coenzyme a -> (2E,8Z,11Z,14Z)-icosatetraenoyl-CoA(4-)  (mitochondrion)
   Genes: Ech1 or Eci1 or Eci2

266. 3-hydroxyacyl-CoA dehydratase (n-6,C20:3)
   h2o + (2E,8Z,11Z,14Z)-icosatetraenoyl-CoA(4-) <-> 3(s)-hydroxy-dihomo-gama-linolenoyl coenzyme a  (mitochondrion)
   Genes: Hadha

267. 3-hydroxyacyl-CoA dehydrogenase (n-6,C20:3)
   nicotinamide adenine dinucleotide + 3(s)-hydroxy-dihomo-gama-linolenoyl coenzyme a -> proton + nicotinamide adenine dinucleotide - reduced + 3-oxo-dihomo-gama-linolenoyl-coa  (mitochondrion)
   Genes: Hadha

268. acetyl-CoA C-acyltransferase (n-6,C20:3)
   coenzyme a + 3-oxo-dihomo-gama-linolenoyl-coa -> acetyl-coa + gamma-linolenoyl-coa  (mitochondrion)
   Genes: Acaa2 or Hadhb

269. acyl-CoA dehydrogenase (n-6,C18:3)
   flavin adenine dinucleotide oxidized + gamma-linolenoyl-coa -> flavin adenine dinucleotide reduced + (2Z,6Z,9Z,12Z)-octadecatetraenoyl-CoA  (mitochondrion)
   Genes: Acadl or Acadvl or Acad9

270. Beta oxidation of long chain fatty acid
   h2o + coenzyme a + nicotinamide adenine dinucleotide + flavin adenine dinucleotide oxidized + gamma-linolenoyl-coa -> acetyl-coa + proton + nicotinamide adenine dinucleotide - reduced + flavin adenine dinucleotide reduced + 4z,7z,10z-hexadecatrienoyl coenzyme a  (mitochondrion)
   Genes: (Acadl or Acadvl) and Hadha and Hadhb

271. Beta Oxidation of Fatty Acid
   5 h2o + 5 coenzyme a + 5 nicotinamide adenine dinucleotide + 2 o2 + gamma-linolenoyl-coa -> 5 acetyl-coa + 5 proton + 5 nicotinamide adenine dinucleotide - reduced + 2 hydrogen peroxide + octanoyl-coa (n-c8:0coa)  (mitochondrion)
   Genes: Acadm or Acads

272. Fatty Acid Beta Oxidation (C18:3->C16:3), Mitochondrial
   h2o + coenzyme a + nicotinamide adenine dinucleotide + flavin adenine dinucleotide oxidized + gamma-linolenoyl-coa -> acetyl-coa + proton + nicotinamide adenine dinucleotide - reduced + flavin adenine dinucleotide reduced + 4,7,10-hexadecatrienoyl coenzyme a  (mitochondrion)
   Genes: (Acadl or Acadvl) and Hadha and Hadhb

273. Medium-Chain Acyl Coenzyme A Dehydrogenase
   flavin adenine dinucleotide oxidized + gamma-linolenoyl-coa -> flavin adenine dinucleotide reduced + 2e,6z,9z,12z-octadecatetraenoyl coenzyme a  (mitochondrion)
   Genes: Acadvl or Acadl or Acadm or Acad9

274. Enoyl Coenzyme A Hydratase
   h2o + 2e,6z,9z,12z-octadecatetraenoyl coenzyme a -> (S)-3-hydroxy-(6Z,9Z,12Z,15Z)-ocatadecatetraenoyl-CoA  (mitochondrion)
   Genes: Hadha or Echs1

275. Dodecenoyl-CoA isomerase (n-3,C22:5)
   2e,7z,10z,13z,16z-docosapentaenoyl-coa <-> (3Z,7Z,10Z,13Z,16Z)-docosapentaenoyl-CoA  (mitochondrion)
   Genes: Eci2 or Eci1

276. 2,4 Dienoyl-CoA reductase (n-3,C22:5)
   proton + nicotinamide adenine dinucleotide phosphate - reduced + (2Z,4Z,7Z,10Z,13Z,16Z)-docosahexaenoyl-CoA <-> nicotinamide adenine dinucleotide phosphate + (3Z,7Z,10Z,13Z,16Z)-docosapentaenoyl-CoA  (mitochondrion)
   Genes: Decr1

277. Beta oxidation of long chain fatty acid
   h2o + coenzyme a + nicotinamide adenine dinucleotide + flavin adenine dinucleotide oxidized + adrenyl coenzyme a -> acetyl-coa + proton + nicotinamide adenine dinucleotide - reduced + flavin adenine dinucleotide reduced + c20:4-coa  (mitochondrion)
   Genes: Acadvl and Hadha and Hadhb

278. Enoyl Coenzyme A Hydratase
   10 h2o + 10 coenzyme a + 10 nicotinamide adenine dinucleotide + 6 flavin adenine dinucleotide oxidized + adrenyl coenzyme a -> 11 acetyl-coa + 10 proton + 10 nicotinamide adenine dinucleotide - reduced + 6 flavin adenine dinucleotide reduced  (mitochondrion)
   Genes: Hsd17b10 or Acadvl or Acadl or Acadm or Echs1 or Hadhb or Acaa2 or Acad9

279. carnitine transferase
   coenzyme a + Docosa-4,7,10,13,16-pentaenoyl carnitine -> l-carnitine + docosa-4,7,10,13,16-pentaenoyl coenzyme a  (mitochondrion)
   Genes: Cpt2

280. acyl-CoA dehydrogenase (n-3,C22:5)
   flavin adenine dinucleotide oxidized + docosa-4,7,10,13,16-pentaenoyl coenzyme a -> flavin adenine dinucleotide reduced + (2Z,4Z,7Z,10Z,13Z,16Z)-docosahexaenoyl-CoA  (mitochondrion)
   Genes: Acadvl

281. Beta oxidation of long chain fatty acid
   h2o + coenzyme a + nicotinamide adenine dinucleotide + nicotinamide adenine dinucleotide phosphate - reduced + flavin adenine dinucleotide oxidized + docosa-4,7,10,13,16-pentaenoyl coenzyme a -> acetyl-coa + nicotinamide adenine dinucleotide - reduced + nicotinamide adenine dinucleotide phosphate + flavin adenine dinucleotide reduced + c20:4-coa  (mitochondrion)
   Genes: Acadvl and Hadha and Hadhb and Decr1 and (Eci1 or LOC100773350 or Eci2)

282. Beta Oxidation of Fatty Acid
   2 h2o + 2 coenzyme a + 2 nicotinamide adenine dinucleotide + docosa-4,7,10,13,16-pentaenoyl coenzyme a -> 2 acetyl-coa + 2 proton + 2 nicotinamide adenine dinucleotide - reduced + gamma-linolenoyl-coa  (mitochondrion)
   Genes: Acadm or Acads

283. Beta Oxidation of Long Chain Fatty Acid
   h2o + coenzyme a + nicotinamide adenine dinucleotide + o2 + docosa-4,7,10,13,16-pentaenoyl coenzyme a -> acetyl-coa + proton + nicotinamide adenine dinucleotide - reduced + hydrogen peroxide + timnodonyl coenzyme a  (mitochondrion)
   Genes: Acads or Acadm

284. acyl-CoA dehydrogenase (n-3,C20:5)
   flavin adenine dinucleotide oxidized + timnodonyl coenzyme a -> flavin adenine dinucleotide reduced + (2Z,5Z,8Z,11Z,14Z,17Z)-eicosahexaenoyl-CoA  (mitochondrion)
   Genes: Acadvl

285. 3-hydroxyacyl-CoA dehydratase (n-3,C20:5)
   h2o + (2Z,5Z,8Z,11Z,14Z,17Z)-eicosahexaenoyl-CoA <-> (S)-3-hyroxy-(5Z,8Z,11Z,14Z,17Z)-eicosapentaenoyl-CoA  (mitochondrion)
   Genes: Hadha

286. 3-hydroxyacyl-CoA dehydrogenase (n-3,C20:5)
   nicotinamide adenine dinucleotide + (S)-3-hyroxy-(5Z,8Z,11Z,14Z,17Z)-eicosapentaenoyl-CoA -> proton + nicotinamide adenine dinucleotide - reduced + 3-oxo-(5Z,8Z,11Z,14Z,17Z)-eicosapentaenoyl-CoA  (mitochondrion)
   Genes: Hadha

287. acetyl-CoA C-acyltransferase (n-3,C20:5)
   coenzyme a + 3-oxo-(5Z,8Z,11Z,14Z,17Z)-eicosapentaenoyl-CoA -> acetyl-coa + (3z,6z,9z,12z,15z)-octadecapentaenoyl-coa (c18:5 fatty acyl-coa, derived from c20:5)  (mitochondrion)
   Genes: Acaa2 or Hadhb

288. Dodecenoyl-CoA isomerase (n-3,C18:5)
   (2Z,6Z,9Z,12Z,15Z)-octadecapentenoyl-CoA <-> (3z,6z,9z,12z,15z)-octadecapentaenoyl-coa (c18:5 fatty acyl-coa, derived from c20:5)  (mitochondrion)
   Genes: Eci2 or Eci1

289. Beta Oxidation of Fatty Acid
   h2o + coenzyme a + nicotinamide adenine dinucleotide + timnodonyl coenzyme a -> acetyl-coa + proton + nicotinamide adenine dinucleotide - reduced + stearidonyl coenzyme a  (mitochondrion)
   Genes: Acadm or Acads

290. acyl-CoA dehydrogenase (n-3,C18:4)
   flavin adenine dinucleotide oxidized + stearidonyl coenzyme a -> flavin adenine dinucleotide reduced + (2Z,6Z,9Z,12Z,15Z)-octadecapentenoyl-CoA  (mitochondrion)
   Genes: Acadl or Acadvl or Acad9

291. Fatty Acid Beta Oxidation (C18:4->C16:4), Mitochondrial
   h2o + coenzyme a + nicotinamide adenine dinucleotide + flavin adenine dinucleotide oxidized + stearidonyl coenzyme a -> acetyl-coa + proton + nicotinamide adenine dinucleotide - reduced + flavin adenine dinucleotide reduced + (4Z,7Z,10Z,13Z)-hexadecatetraenoyl-CoA  (mitochondrion)
   Genes: (Acadl or Acadvl) and Hadha and Hadhb

292. Beta Oxidation of Fatty Acid
   5 h2o + 5 coenzyme a + 5 nicotinamide adenine dinucleotide + flavin adenine dinucleotide oxidized + stearidonyl coenzyme a -> 5 acetyl-coa + 5 proton + 5 nicotinamide adenine dinucleotide - reduced + flavin adenine dinucleotide reduced + octanoyl-coa (n-c8:0coa)  (mitochondrion)
   Genes: Acadm or Acads

293. Enoyl Coenzyme A Hydratase
   8 h2o + 8 coenzyme a + 8 nicotinamide adenine dinucleotide + 4 flavin adenine dinucleotide oxidized + stearidonyl coenzyme a -> 9 acetyl-coa + 8 proton + 8 nicotinamide adenine dinucleotide - reduced + 4 flavin adenine dinucleotide reduced  (mitochondrion)
   Genes: Hsd17b10 or Acadvl or Acadl or Acadm or Echs1 or Hadhb or Acaa2 or Acad9

294. Enoyl Coenzyme A Hydratase
   9 h2o + 9 coenzyme a + 9 nicotinamide adenine dinucleotide + 4 flavin adenine dinucleotide oxidized + timnodonyl coenzyme a -> 10 acetyl-coa + 9 proton + 9 nicotinamide adenine dinucleotide - reduced + 4 flavin adenine dinucleotide reduced  (mitochondrion)
   Genes: Hsd17b10 or Acadvl or Acadl or Acadm or Echs1 or Hadhb or Acaa2 or Acad9

295. Fatty Acid Beta Oxidation (C22:5->C22:6), Mitochondrial
   flavin adenine dinucleotide oxidized + docosa-4,7,10,13,16-pentaenoyl coenzyme a -> flavin adenine dinucleotide reduced + 2,4,7,10,13,16-docosahexenoyl coenzyme a  (mitochondrion)
   Genes: Acadvl

296. Fatty Acid Beta Oxidation (C22:6->C22:5), Mitochondrial
   proton + nicotinamide adenine dinucleotide phosphate - reduced + 2,4,7,10,13,16-docosahexenoyl coenzyme a -> nicotinamide adenine dinucleotide phosphate + 3,7,10,13,16-docosapentenoyl coenzyme a  (mitochondrion)
   Genes: Decr1

297. Isomerization (C22:5), Mitochondrial
   3,7,10,13,16-docosapentenoyl coenzyme a -> 2,7,10,13,16-docosapentenoyl coenzyme a  (mitochondrion)
   Genes: Eci1